Pathway: Microbial metabolism in diverse environments - Sitophilus oryzae (rice weevil)
KEGG pathway soy01120
Organism: Sitophilus oryzae (rice weevil) (Eukaryotes > Animals > Insects > Coleoptera)
Projected from a reference pathway through KEGG orthologs, so not all of it need apply to this organism.
Class: Pathway map

Pentose phosphate pathway (Pentose phosphate cycle) (module M00004, complete in this genome)
1. beta-D-Glucose 6-phosphate <=> D-Glucono-1,5-lactone 6-phosphate. beta-D-Glucose 6-phosphate + NADP+ <=> D-Glucono-1,5-lactone 6-phosphate + NADPH + H+ (R02736, EC 1.1.1.363, 1.1.1.49). Catalysed by glucose-6-phosphate 1-dehydrogenase: Zw (115876635). Alternatively: beta-D-Glucose 6-phosphate + NAD+ <=> D-Glucono-1,5-lactone 6-phosphate + NADH + H+ (R10907, EC 1.1.1.363). Catalysed by glucose-6-phosphate 1-dehydrogenase: Zw.
2. D-Glucono-1,5-lactone 6-phosphate <=> 6-Phospho-D-gluconate. D-Glucono-1,5-lactone 6-phosphate + H2O <=> 6-Phospho-D-gluconate (R02035, EC 3.1.1.31). Catalysed by 6-phosphogluconolactonase: 115886253.
3. 6-Phospho-D-gluconate <=> D-Ribulose 5-phosphate. 6-Phospho-D-gluconate + NADP+ <=> D-Ribulose 5-phosphate + CO2 + NADPH + H+ (R01528, EC 1.1.1.44). Catalysed by 6-phosphogluconate dehydrogenase: 115885429. Alternatively: 6-Phospho-D-gluconate + NAD+ <=> D-Ribulose 5-phosphate + CO2 + NADH + H+ (R10221, EC 1.1.1.343). Catalysed by 6-phosphogluconate dehydrogenase: 115885429.
4. D-Ribulose 5-phosphate <=> D-Xylulose 5-phosphate (R01529, EC 5.1.3.1). Catalysed by ribulose-phosphate 3-epimerase: 115882886, 115889344.
5. From the product of step 3: D-Ribulose 5-phosphate <=> D-Ribose 5-phosphate. D-Ribose 5-phosphate <=> D-Ribulose 5-phosphate (R01056, EC 5.3.1.6). Catalysed by ribose 5-phosphate isomerase A: 115888146.
6. D-Ribose 5-phosphate + D-Xylulose 5-phosphate <=> Sedoheptulose 7-phosphate + D-Glyceraldehyde 3-phosphate. Sedoheptulose 7-phosphate + D-Glyceraldehyde 3-phosphate <=> D-Ribose 5-phosphate + D-Xylulose 5-phosphate (R01641, EC 2.2.1.1). Catalysed by transketolase: 115878435, 115882275.
7. Sedoheptulose 7-phosphate + D-Glyceraldehyde 3-phosphate <=> D-Erythrose 4-phosphate + D-Fructose 6-phosphate (R08575, EC 2.2.1.2). Catalysed by transaldolase: 115883857.
8. D-Erythrose 4-phosphate + D-Xylulose 5-phosphate <=> D-Fructose 6-phosphate + D-Glyceraldehyde 3-phosphate. D-Fructose 6-phosphate + D-Glyceraldehyde 3-phosphate <=> D-Erythrose 4-phosphate + D-Xylulose 5-phosphate (R01067, EC 2.2.1.1). Catalysed by transketolase: 115878435, 115882275.
9. D-Fructose 6-phosphate <=> alpha-D-Glucose 6-phosphate. alpha-D-Glucose 6-phosphate <=> D-Fructose 6-phosphate (R13199, EC 5.3.1.9). Catalysed by glucose-6-phosphate isomerase: 115888916.
10. alpha-D-Glucose 6-phosphate <=> beta-D-Glucose 6-phosphate (R02739, EC 5.1.3.15, 5.3.1.9). Catalysed by glucose-6-phosphate 1-epimerase: 115876711; glucose-6-phosphate isomerase: 115888916.

Reductive pentose phosphate cycle (Calvin cycle) (module M00165, partly present)
1. CO2 + D-Ribulose 1,5-bisphosphate <=> 3-Phospho-D-glycerate. Reaction R00024. No gene is listed for this step.
2. 3-Phospho-D-glycerate <=> 3-Phospho-D-glyceroyl phosphate. ATP + 3-Phospho-D-glycerate <=> ADP + 3-Phospho-D-glyceroyl phosphate (R01512, EC 2.7.2.3). Catalysed by phosphoglycerate kinase: 115885036.
3. 3-Phospho-D-glyceroyl phosphate <=> D-Glyceraldehyde 3-phosphate. D-Glyceraldehyde 3-phosphate + Orthophosphate + NAD+ <=> 3-Phospho-D-glyceroyl phosphate + NADH + H+ (R01061, EC 1.2.1.12). Catalysed by glyceraldehyde 3-phosphate dehydrogenase (phosphorylating): 115881021, 115881082, 115884087, 115885021.
4. D-Glyceraldehyde 3-phosphate <=> Glycerone phosphate (R01015, EC 5.3.1.1). Catalysed by triosephosphate isomerase (TIM): Tpi (115880443).
5. D-Glyceraldehyde 3-phosphate + Glycerone phosphate <=> D-Fructose 1,6-bisphosphate. D-Fructose 1,6-bisphosphate <=> Glycerone phosphate + D-Glyceraldehyde 3-phosphate (R01068, EC 4.1.2.13). Catalysed by fructose-bisphosphate aldolase, class I: 115875786.
6. D-Fructose 1,6-bisphosphate <=> D-Fructose 6-phosphate. D-Fructose 1,6-bisphosphate + H2O <=> D-Fructose 6-phosphate + Orthophosphate (R00762, EC 3.1.3.11). Catalysed by fructose-1,6-bisphosphatase I: 115886026.
7. D-Fructose 6-phosphate + D-Glyceraldehyde 3-phosphate <=> D-Erythrose 4-phosphate + D-Xylulose 5-phosphate. Reaction R01067 (115878435, 115882275), as in step 8 of module M00004.
8. D-Erythrose 4-phosphate + Glycerone phosphate <=> Sedoheptulose 1,7-bisphosphate. Sedoheptulose 1,7-bisphosphate <=> Glycerone phosphate + D-Erythrose 4-phosphate (R01829, EC 4.1.2.13). Catalysed by fructose-bisphosphate aldolase, class I: 115875786.
9. From the product of step 7: D-Erythrose 4-phosphate + D-Fructose 6-phosphate <=> Sedoheptulose 7-phosphate + D-Glyceraldehyde 3-phosphate. Reaction R08575 (115883857), as in step 7 of module M00004.
10. From the product of step 8: Sedoheptulose 1,7-bisphosphate <=> Sedoheptulose 7-phosphate. Reaction R01845. No gene is listed for this step.
11. Sedoheptulose 7-phosphate + D-Glyceraldehyde 3-phosphate <=> D-Ribose 5-phosphate + D-Xylulose 5-phosphate. Reaction R01641 (115878435, 115882275), as in step 6 of module M00004.
12. D-Ribose 5-phosphate <=> D-Ribulose 5-phosphate. Reaction R01056 (115888146), as in step 5 of module M00004.
13. From the product of step 11: D-Xylulose 5-phosphate <=> D-Ribulose 5-phosphate. Reaction R01529 (115882886, 115889344), as in step 4 of module M00004.
14. D-Ribulose 5-phosphate <=> D-Ribulose 1,5-bisphosphate. Reaction R01523. No gene is listed for this step.

Further reactions
Acetyl-CoA <=> Malonyl-CoA. ATP + Acetyl-CoA + HCO3- <=> ADP + Orthophosphate + Malonyl-CoA (R00742, EC 6.4.1.2). Catalysed by acetyl-CoA carboxylase / biotin carboxylase 1: 115890825.
3-Hydroxypropionyl-CoA <=> Propenoyl-CoA. 3-Hydroxypropionyl-CoA <=> Propenoyl-CoA + H2O (R03045, EC 4.2.1.17). Catalysed by enoyl-CoA hydratase: Echs1 (115880986); enoyl-CoA hydratase / long-chain 3-hydroxyacyl-CoA dehydrogenase: Mtpalpha (115878734).
Propanoyl-CoA <=> (S)-Methylmalonyl-CoA. ATP + Propanoyl-CoA + HCO3- <=> ADP + Orthophosphate + (S)-Methylmalonyl-CoA (R01859, EC 6.4.1.3). Catalysed by propionyl-CoA carboxylase alpha subunit: 115887617; propionyl-CoA carboxylase beta subunit: 115891517.
Succinate <=> Fumarate. Quinone + Succinate <=> Hydroquinone + Fumarate (R02164, EC 1.3.5.1). Catalysed by succinate dehydrogenase (ubiquinone) flavoprotein subunit: SdhA (115879162), 115888989; succinate dehydrogenase (ubiquinone) iron-sulfur subunit: 115876443, SdhB (115888285); succinate dehydrogenase (ubiquinone) cytochrome b560 subunit: 115880829; succinate dehydrogenase (ubiquinone) membrane anchor subunit: SdhD (115887994).
Fumarate <=> (S)-Malate. (S)-Malate <=> Fumarate + H2O (R01082, EC 4.2.1.2). Catalysed by fumarate hydratase, class II: 115876274, 115876294.
Crotonoyl-CoA <=> (S)-3-Hydroxybutanoyl-CoA. (S)-3-Hydroxybutanoyl-CoA <=> Crotonoyl-CoA + H2O (R03026, EC 4.2.1.17). Catalysed by enoyl-CoA hydratase: Echs1; enoyl-CoA hydratase / long-chain 3-hydroxyacyl-CoA dehydrogenase: Mtpalpha.
(S)-3-Hydroxybutanoyl-CoA <=> Acetoacetyl-CoA. (S)-3-Hydroxybutanoyl-CoA + NAD+ <=> Acetoacetyl-CoA + NADH + H+ (R01975, EC 1.1.1.35). Catalysed by 3-hydroxyacyl-CoA dehydrogenase: 115881035.
Acetoacetyl-CoA <=> Acetyl-CoA. 2 Acetyl-CoA <=> CoA + Acetoacetyl-CoA (R00238, EC 2.3.1.9). Catalysed by acetyl-CoA C-acetyltransferase: Acat2 (115876785), Acat1 (115891579).
Pyruvate <=> Oxaloacetate. ATP + Pyruvate + HCO3- <=> ADP + Orthophosphate + Oxaloacetate (R00344, EC 6.4.1.1). Catalysed by pyruvate carboxylase: 115878399.
Oxaloacetate <=> (S)-Malate. (S)-Malate + NAD+ <=> Oxaloacetate + NADH + H+ (R00342, EC 1.1.1.37). Catalysed by malate dehydrogenase: Mdh1 (115891764); malate dehydrogenase: 115874544, Mdh2 (115876058), 115877691, 115886577, 115889789, 115891644.
2-Oxoglutarate <=> Isocitrate. Isocitrate + NADP+ <=> 2-Oxoglutarate + CO2 + NADPH + H+ (R00267, EC 1.1.1.42). Catalysed by isocitrate dehydrogenase: Idh (115875575), 115891589.
Isocitrate <=> cis-Aconitate. Isocitrate <=> cis-Aconitate + H2O (R01900, EC 4.2.1.3). Catalysed by aconitate hydratase: 115879127, 115885386.
cis-Aconitate <=> Citrate. Citrate <=> cis-Aconitate + H2O (R01325, EC 4.2.1.3). Catalysed by aconitate hydratase: 115879127, 115885386.
Citrate <=> Acetyl-CoA. ATP + Citrate + CoA <=> ADP + Orthophosphate + Acetyl-CoA + Oxaloacetate (R00352, EC 2.3.3.8). Catalysed by ATP citrate (pro-S)-lyase: 115883184.
Oxaloacetate + Acetyl-CoA <=> Citrate. Citrate + CoA <=> Acetyl-CoA + H2O + Oxaloacetate (R00351, EC 2.3.3.1). Catalysed by citrate synthase: kdn (115876349).
Isocitrate <=> Oxalosuccinate. Isocitrate + NADP+ <=> Oxalosuccinate + NADPH + H+ (R01899, EC 1.1.1.42). Catalysed by isocitrate dehydrogenase: Idh, 115891589.
Oxalosuccinate <=> 2-Oxoglutarate. Oxalosuccinate <=> 2-Oxoglutarate + CO2 (R00268, EC 1.1.1.42). Catalysed by isocitrate dehydrogenase: Idh, 115891589.
2-Oxoglutarate <=> L-Glutamate. L-Glutamate + NADP+ + H2O <=> 2-Oxoglutarate + Ammonia + NADPH + H+ (R00248, EC 1.4.1.3). Catalysed by glutamate dehydrogenase (NAD(P)+): 115879770, 115879784.
Glutaryl-CoA <=> Crotonoyl-CoA. Glutaryl-CoA + Electron-transferring flavoprotein <=> Crotonoyl-CoA + Reduced electron-transferring flavoprotein + CO2 (R02488, EC 1.3.8.6). Catalysed by glutaryl-CoA dehydrogenase: 115882270.
L-2-Aminoadipate <=> 2-Oxoadipate. L-2-Aminoadipate + 2-Oxoglutarate <=> 2-Oxoadipate + L-Glutamate (R01939, EC 2.6.1.39). Catalysed by kynurenine/2-aminoadipate aminotransferase: 115890659.
Glycine <=> L-Serine. 5,10-Methylenetetrahydrofolate + Glycine + H2O <=> Tetrahydrofolate + L-Serine (R00945, EC 2.1.2.1). Catalysed by glycine hydroxymethyltransferase: Shmt (115881782).
Hydroxypyruvate <=> D-Glycerate. D-Glycerate + NAD+ <=> Hydroxypyruvate + NADH + H+ (R01388, EC 1.1.1.81). Catalysed by glyoxylate/hydroxypyruvate reductase: 115884199.
D-Glycerate <=> 2-Phospho-D-glycerate. D-Glycerate + ATP <=> 2-Phospho-D-glycerate + ADP (R08572, EC 2.7.1.165). Catalysed by glycerate 2-kinase: 115874501.
2-Phospho-D-glycerate <=> Phosphoenolpyruvate. 2-Phospho-D-glycerate <=> Phosphoenolpyruvate + H2O (R00658, EC 4.2.1.11). Catalysed by enolase 1/2/3: 115875642, Eno (115878089).
5-Carboxy-2-pentenoyl-CoA <=> (3S)-3-Hydroxyadipyl-CoA. 5-Carboxy-2-pentenoyl-CoA + H2O <=> (3S)-3-Hydroxyadipyl-CoA (R06942, EC 4.2.1.17). Catalysed by enoyl-CoA hydratase: Echs1; enoyl-CoA hydratase / long-chain 3-hydroxyacyl-CoA dehydrogenase: Mtpalpha.
(3S)-3-Hydroxyadipyl-CoA <=> 3-Oxoadipyl-CoA. (3S)-3-Hydroxyadipyl-CoA + NAD+ <=> 3-Oxoadipyl-CoA + NADH + H+ (R06941, EC 1.1.1.35). Catalysed by 3-hydroxyacyl-CoA dehydrogenase: 115881035.
Oxaloacetate <=> L-Aspartate. L-Aspartate + 2-Oxoglutarate <=> Oxaloacetate + L-Glutamate (R00355, EC 2.6.1.1). Catalysed by aspartate aminotransferase, cytoplasmic: Got1 (115876474), 115890800; aspartate aminotransferase, mitochondrial: Got2 (115884112).
Pyruvate <=> L-Alanine. L-Alanine + 2-Oxoglutarate <=> Pyruvate + L-Glutamate (R00258, EC 2.6.1.2). Catalysed by alanine transaminase: 115890067.
Acetate <=> Acetyl-CoA. ATP + Acetate + CoA <=> AMP + Diphosphate + Acetyl-CoA (R00235, EC 6.2.1.1). Catalysed by acetyl-CoA synthetase: AcCoAS (115889868).
Formate + Tetrahydrofolate <=> 10-Formyltetrahydrofolate. Tetrahydrofolate + Formate + ATP <=> ADP + Orthophosphate + 10-Formyltetrahydrofolate (R00943, EC 6.3.4.3). Catalysed by methylenetetrahydrofolate dehydrogenase (NADP+) / methenyltetrahydrofolate cyclohydrolase / formyltetrahydrofolate synthetase: pug (115889394).
10-Formyltetrahydrofolate <=> 5,10-Methenyltetrahydrofolate. 5,10-Methenyltetrahydrofolate + H2O <=> 10-Formyltetrahydrofolate + H+ (R01655, EC 3.5.4.9). Catalysed by methylenetetrahydrofolate dehydrogenase (NADP+) / methenyltetrahydrofolate cyclohydrolase / formyltetrahydrofolate synthetase: pug.
5,10-Methenyltetrahydrofolate <=> 5,10-Methylenetetrahydrofolate. 5,10-Methylenetetrahydrofolate + NADP+ <=> 5,10-Methenyltetrahydrofolate + NADPH (R01220, EC 1.5.1.5). Catalysed by methylenetetrahydrofolate dehydrogenase (NADP+) / methenyltetrahydrofolate cyclohydrolase / formyltetrahydrofolate synthetase: pug.
(2R)-3-Sulfolactate <=> 3-Sulfopyruvate. (2R)-3-Sulfolactate + NAD+ <=> 3-Sulfopyruvate + NADH + H+ (R07136, EC 1.1.1.37). Catalysed by malate dehydrogenase: Mdh1; malate dehydrogenase: 115874544, Mdh2, 115877691, 115886577, 115889789, 115891644.
3-Oxopropanoate <=> Acetyl-CoA. 3-Oxopropanoate + CoA + NAD+ <=> Acetyl-CoA + CO2 + NADH + H+ (R00705, EC 1.2.1.18, 1.2.1.27). Catalysed by malonate-semialdehyde dehydrogenase (acetylating) / methylmalonate-semialdehyde dehydrogenase: 115878127.
3-Oxopropanoate <=> Acetyl-CoA. 3-Oxopropanoate + CoA + NADP+ <=> Acetyl-CoA + CO2 + NADPH + H+ (R00706, EC 1.2.1.18). Catalysed by malonate-semialdehyde dehydrogenase (acetylating) / methylmalonate-semialdehyde dehydrogenase: 115878127.
D-Fructose 6-phosphate <=> D-Fructose 1,6-bisphosphate. ATP + D-Fructose 6-phosphate <=> ADP + D-Fructose 1,6-bisphosphate (R00756, EC 2.7.1.11). Catalysed by 6-phosphofructokinase 1: 115887338.
(S)-Malate <=> Pyruvate + CO2. (S)-Malate + NADP+ <=> Pyruvate + CO2 + NADPH + H+ (R00216, EC 1.1.1.40). Catalysed by malate dehydrogenase (oxaloacetate-decarboxylating)(NADP+): Men-b (115886819), 115886866.
Sulfate <=> Adenylyl sulfate. ATP + Sulfate <=> Diphosphate + Adenylyl sulfate (R00529, EC 2.7.7.4). Catalysed by 3'-phosphoadenosine 5'-phosphosulfate synthase: 115880461, 115883540, 115889813.
Adenylyl sulfate <=> 3'-Phosphoadenylyl sulfate. ATP + Adenylyl sulfate <=> ADP + 3'-Phosphoadenylyl sulfate (R00509, EC 2.7.1.25). Catalysed by 3'-phosphoadenosine 5'-phosphosulfate synthase: 115880461, 115883540, 115889813.
Acetaldehyde <=> Acetate. Acetaldehyde + NAD+ + H2O <=> Acetate + NADH + H+ (R00710, EC 1.2.1.3). Catalysed by aldehyde dehydrogenase (NAD+): 115882648, 115884540, 115888814; aldehyde dehydrogenase family 7 member A1: Aldh7A1 (115879577).
Acetaldehyde <=> Acetate. Acetaldehyde + NADP+ + H2O <=> Acetate + NADPH + H+ (R00711, EC 1.2.1.5). Catalysed by aldehyde dehydrogenase (NAD(P)+): 115879237, 115884302, 115885822, 115885823.
Glycolate <=> Glyoxylate. Glycolate + NADP+ <=> Glyoxylate + NADPH + H+ (R00465, EC 1.1.1.79). Catalysed by glyoxylate/hydroxypyruvate reductase: 115884199.
Glycolate <=> Glyoxylate. Glycolate + Oxygen <=> Glyoxylate + Hydrogen peroxide (R00475, EC 1.1.3.15). Catalysed by (S)-2-hydroxy-acid oxidase: 115880956, 115891590.
3-Hydroxypropanoate <=> 3-Oxopropanoate. 3-Hydroxypropanoate + NAD+ <=> 3-Oxopropanoate + NADH + H+ (R01608, EC 1.1.1.59). Catalysed by 3-hydroxyisobutyrate/3-hydroxypropionate dehydrogenase: 115888464.
Succinate <=> Succinyl-CoA. ITP + Succinate + CoA <=> IDP + Orthophosphate + Succinyl-CoA (R00727, EC 6.2.1.4). Catalysed by succinyl-CoA synthetase alpha subunit: 115876190, Scsalpha1 (115882150); succinyl-CoA synthetase beta subunit: ScsbetaG (115876897), ScsbetaA (115880677).
Fumarate + Acetoacetate <=> 4-Fumarylacetoacetate. Acetoacetate + Fumarate <=> 4-Fumarylacetoacetate + H2O (R01364, EC 3.7.1.2). Catalysed by fumarylacetoacetase: Faa (115889115).
Pyruvate <=> Phosphoenolpyruvate. ATP + Pyruvate <=> ADP + Phosphoenolpyruvate (R00200, EC 2.7.1.40). Catalysed by pyruvate kinase: 115882840, 115887647.
Pyruvate <=> Acetyl-CoA. Pyruvate + CoA + NAD+ <=> Acetyl-CoA + CO2 + NADH + H+ (R00209, EC 1.2.1.104). Catalysed by pyruvate dehydrogenase E1 component subunit alpha: 115875728, 115883724; pyruvate dehydrogenase E1 component subunit beta: 115874741, 115889617; dihydrolipoyl dehydrogenase: 115877763; pyruvate dehydrogenase E2 component (dihydrolipoyllysine-residue acetyltransferase): muc (115879491).
Succinate semialdehyde <=> Succinate. Succinate semialdehyde + NAD+ + H2O <=> Succinate + NADH + H+ (R00713, EC 1.2.1.24). Catalysed by succinate-semialdehyde dehydrogenase: Ssadh (115884468).
Oxaloacetate <=> Phosphoenolpyruvate. GTP + Oxaloacetate <=> GDP + Phosphoenolpyruvate + CO2 (R00431, EC 4.1.1.32). Catalysed by phosphoenolpyruvate carboxykinase (GTP): 115881205.
Oxaloacetate <=> Phosphoenolpyruvate. ITP + Oxaloacetate <=> IDP + Phosphoenolpyruvate + CO2 (R00726, EC 4.1.1.32). Catalysed by phosphoenolpyruvate carboxykinase (GTP): 115881205.
L-Glutamate <=> L-Glutamine. 2 L-Glutamate + NAD+ <=> L-Glutamine + 2-Oxoglutarate + NADH + H+ (R00093, EC 1.4.1.14). Catalysed by glutamate synthase (NADH): 115886449.
L-Glutamate <=> 2-Oxoglutarate. L-Glutamate + NAD+ + H2O <=> 2-Oxoglutarate + Ammonia + NADH + H+ (R00243, EC 1.4.1.3). Catalysed by glutamate dehydrogenase (NAD(P)+): 115879770, 115879784.
2-Oxoglutarate <=> Succinyl-CoA. 2-Oxoglutarate + CoA + NAD+ <=> Succinyl-CoA + CO2 + NADH + H+ (R08549, EC 1.2.1.105). Catalysed by 2-oxoglutarate dehydrogenase E1 component: 115876360, 115876361, Nc73EF (115879536); dihydrolipoyl dehydrogenase: 115877763; 2-oxoglutarate dehydrogenase E2 component (dihydrolipoamide succinyltransferase): 115889327.
L-Glutamate <=> 4-Aminobutanoate. L-Glutamate <=> 4-Aminobutanoate + CO2 (R00261, EC 4.1.1.15). Catalysed by glutamate decarboxylase: 115889109.
4-Aminobutanoate <=> Succinate semialdehyde. 4-Aminobutanoate + 2-Oxoglutarate <=> Succinate semialdehyde + L-Glutamate (R01648, EC 2.6.1.19). Catalysed by 4-aminobutyrate aminotransferase / (S)-3-amino-2-methylpropionate transaminase: 115880208, 115880231.
L-Glutamate <=> L-Glutamyl-tRNA(Glu). tRNA(Glu) + L-Glutamate + ATP <=> L-Glutamyl-tRNA(Glu) + Diphosphate + AMP (R05578, EC 6.1.1.17). Catalysed by glutamyl-tRNA synthetase: GluRS-m (115884002); bifunctional glutamyl/prolyl-tRNA synthetase: 115889406.
5-Aminolevulinate <=> Porphobilinogen. 2 5-Aminolevulinate <=> Porphobilinogen + 2 H2O (R00036, EC 4.2.1.24). Catalysed by porphobilinogen synthase: 115878488.
Porphobilinogen <=> Hydroxymethylbilane. 4 Porphobilinogen + H2O <=> Hydroxymethylbilane + 4 Ammonia (R00084, EC 2.5.1.61). Catalysed by hydroxymethylbilane synthase: l(3)02640 (115877822).
Hydroxymethylbilane <=> Uroporphyrinogen III. Hydroxymethylbilane <=> Uroporphyrinogen III + H2O (R03165, EC 4.2.1.75). Catalysed by uroporphyrinogen-III synthase: 115891021.
Isocitrate <=> 2-Oxoglutarate. Isocitrate + NAD+ <=> 2-Oxoglutarate + CO2 + NADH + H+ (R00709, EC 1.1.1.41). Catalysed by isocitrate dehydrogenase (NAD+): Idh3b (115881893), Idh3a (115882329), 115887127, 115889504.
3-Phospho-D-glycerate <=> 3-Phosphonooxypyruvate. 3-Phospho-D-glycerate + NAD+ <=> 3-Phosphonooxypyruvate + NADH + H+ (R01513, EC 1.1.1.95). Catalysed by D-3-phosphoglycerate dehydrogenase / 2-oxoglutarate reductase: 115884103.
D-Ribose 5-phosphate <=> 5-Phospho-alpha-D-ribose 1-diphosphate. ATP + D-Ribose 5-phosphate <=> AMP + 5-Phospho-alpha-D-ribose 1-diphosphate (R01049, EC 2.7.6.1). Catalysed by ribose-phosphate pyrophosphokinase: Prps (115890108).
L-2-Aminoadipate 6-semialdehyde <=> L-2-Aminoadipate. L-2-Aminoadipate 6-semialdehyde + NAD+ + H2O <=> L-2-Aminoadipate + NADH + H+ (R03102, EC 1.2.1.31). Catalysed by aldehyde dehydrogenase family 7 member A1: Aldh7A1.
L-2-Aminoadipate 6-semialdehyde <=> L-2-Aminoadipate. L-2-Aminoadipate 6-semialdehyde + NADP+ + H2O <=> L-2-Aminoadipate + NADPH + H+ (R03103, EC 1.2.1.31). Catalysed by aldehyde dehydrogenase family 7 member A1: Aldh7A1.
L-Serine <=> 5,10-Methylenetetrahydromethanopterin. L-Serine + 5,6,7,8-Tetrahydromethanopterin <=> 5,10-Methylenetetrahydromethanopterin + Glycine + H2O (R09099, EC 2.1.2.1). Catalysed by glycine hydroxymethyltransferase: Shmt.
2-Phospho-D-glycerate <=> 3-Phospho-D-glycerate (R01518, EC 5.4.2.11). Catalysed by 2,3-bisphosphoglycerate-dependent phosphoglycerate mutase: 115877385, 115888827.
alpha-D-Glucose 6-phosphate <=> beta-D-Fructose 6-phosphate (R02740, EC 5.3.1.9). Catalysed by glucose-6-phosphate isomerase: 115888916.
Homogentisate <=> 4-Maleylacetoacetate. Homogentisate + Oxygen <=> 4-Maleylacetoacetate (R02519, EC 1.13.11.5). Catalysed by homogentisate 1,2-dioxygenase: 115884299.
4-Maleylacetoacetate <=> 4-Fumarylacetoacetate (R03181, EC 5.2.1.2). Catalysed by maleylacetoacetate isomerase: 115889091.
3-Fumarylpyruvate <=> Fumarate + Pyruvate. 3-Fumarylpyruvate + H2O <=> Fumarate + Pyruvate (R01085, EC 3.7.1.5). Catalysed by acylpyruvate hydrolase: 115891132.
S-(Hydroxymethyl)glutathione <=> S-Formylglutathione. S-(Hydroxymethyl)glutathione + NAD+ <=> S-Formylglutathione + NADH + H+ (R06983, EC 1.1.1.284). Catalysed by S-(hydroxymethyl)glutathione dehydrogenase / alcohol dehydrogenase: Fdh (115884061).
S-Formylglutathione <=> Formate. S-Formylglutathione + H2O <=> Formate + Glutathione (R00527, EC 3.1.2.12). Catalysed by S-formylglutathione hydrolase: 115878713.
Xanthine <=> Urate. Xanthine + NAD+ + H2O <=> Urate + NADH + H+ (R02103, EC 1.17.1.4). Catalysed by xanthine dehydrogenase/oxidase: 115875246, 115875264, ry (115885157).
Ammonia <=> L-Glutamine. ATP + L-Glutamate + Ammonia <=> ADP + Orthophosphate + L-Glutamine (R00253, EC 6.3.1.2). Catalysed by glutamine synthetase: 115883894, 115885642.
3'-Phosphoadenylyl sulfate <=> Adenylyl sulfate. 3'-Phosphoadenylyl sulfate + H2O <=> Adenylyl sulfate + Orthophosphate (R00508, EC 3.1.3.7). Catalysed by 3'(2'), 5'-bisphosphate nucleotidase: 115884903; Golgi-resident PAP phosphatase: 115885680.
Sulfite <=> Sulfate. Sulfite + Oxygen + H2O <=> Sulfate + Hydrogen peroxide (R00533, EC 1.8.3.1). Catalysed by sulfite oxidase: shop (115882810).
Hydrogen sulfide <=> S-Sulfanylglutathione. Hydrogen sulfide + Glutathione + Quinone <=> S-Sulfanylglutathione + Hydroquinone (R11929, EC 1.8.5.8). Catalysed by eukaryotic sulfide quinone oxidoreductase: Sqor (115889783).
S-Sulfanylglutathione <=> Sulfite. S-Sulfanylglutathione + Oxygen + H2O <=> Glutathione + Sulfite (R08678, EC 1.13.11.18). Catalysed by sulfur dioxygenase: 115874740.
Methanethiol <=> Hydrogen sulfide. Methanethiol + Oxygen + H2O <=> Hydrogen sulfide + Formaldehyde + Hydrogen peroxide (R01851, EC 1.8.3.4). Catalysed by methanethiol oxidase: 115890082.
D-Glucose 1-phosphate <=> UDP-glucose. UTP + D-Glucose 1-phosphate <=> Diphosphate + UDP-glucose (R00289, EC 2.7.7.9). Catalysed by UTP--glucose-1-phosphate uridylyltransferase: 115889286.
UDP-glucose <=> UDP-glucuronate. UDP-glucose + H2O + 2 NAD+ <=> UDP-glucuronate + 2 NADH + 2 H+ (R00286, EC 1.1.1.22). Catalysed by UDPglucose 6-dehydrogenase: sgl (115877320).
O-Phospho-L-serine <=> L-Serine. O-Phospho-L-serine + H2O <=> L-Serine + Orthophosphate (R00582, EC 3.1.3.3). Catalysed by phosphoserine phosphatase: 115875820.
Ethanol <=> Acetaldehyde. Ethanol + NADP+ <=> Acetaldehyde + NADPH + H+ (R00746, EC 1.1.1.2). Catalysed by alcohol dehydrogenase (NADP+): 115884844, 115885323, 115885356, 115885409, 115885433, 115885434, 115885435, 115885436, 115885437, 115885439, 115885453, 115889229.
Ethanol <=> Acetaldehyde. Ethanol + NAD+ <=> Acetaldehyde + NADH + H+ (R00754, EC 1.1.1.1). Catalysed by S-(hydroxymethyl)glutathione dehydrogenase / alcohol dehydrogenase: Fdh.
D-Fructose 1-phosphate <=> Glycerone phosphate. D-Fructose 1-phosphate <=> Glycerone phosphate + D-Glyceraldehyde (R02568, EC 4.1.2.13). Catalysed by fructose-bisphosphate aldolase, class I: 115875786.
alpha-D-Glucose <=> beta-D-Glucose (R01602, EC 5.1.3.3). Catalysed by aldose 1-epimerase: 115876230, 115876231, 115876232, 115876233.
D-Glucono-1,5-lactone <=> D-Gluconic acid. D-Glucono-1,5-lactone + H2O <=> D-Gluconic acid (R01519, EC 3.1.1.17). Catalysed by gluconolactonase: 115876374, 115882262, 115886649.
beta-D-Glucose <=> beta-D-Glucose 6-phosphate. ATP + beta-D-Glucose <=> ADP + beta-D-Glucose 6-phosphate (R01600, EC 2.7.1.1). Catalysed by hexokinase: 115881954, 115886799.
alpha-D-Glucose <=> alpha-D-Glucose 6-phosphate. ATP + alpha-D-Glucose <=> ADP + alpha-D-Glucose 6-phosphate (R01786, EC 2.7.1.1). Catalysed by hexokinase: 115881954, 115886799.
D-Glucose 1-phosphate <=> alpha-D-Glucose 6-phosphate (R00959, EC 5.4.2.2). Catalysed by phosphoglucomutase: Pgm1 (115877106), 115883365, 115891923.
Butanoyl-CoA <=> Crotonoyl-CoA. Butanoyl-CoA + FAD <=> FADH2 + Crotonoyl-CoA (R01175, EC 1.3.8.1). Catalysed by butyryl-CoA dehydrogenase: 115888773, 115888834, Arc42 (115891802).
myo-Inositol <=> 2,4,6/3,5-Pentahydroxycyclohexanone. myo-Inositol + NAD+ <=> 2,4,6/3,5-Pentahydroxycyclohexanone + NADH + H+ (R01183, EC 1.1.1.18). Catalysed by myo-inositol 2-dehydrogenase / D-chiro-inositol 1-dehydrogenase: 115890997.
Benzoyl phosphate <=> Benzoate. Benzoyl phosphate + H2O <=> Benzoate + Orthophosphate (R01421, EC 3.6.1.7). Catalysed by acylphosphatase: 115881574, 115885579.
Pyridoxamine <=> Pyridoxal. Pyridoxamine + H2O + Oxygen <=> Pyridoxal + Ammonia + Hydrogen peroxide (R01710, EC 1.4.3.5). Catalysed by pyridoxamine 5'-phosphate oxidase: 115880673, 115886611.
Pyridoxine <=> Pyridoxal. Pyridoxine + Oxygen <=> Pyridoxal + Hydrogen peroxide (R01711, EC 1.4.3.5). Catalysed by pyridoxamine 5'-phosphate oxidase: 115880673, 115886611.
L-Threonine <=> Glycine. L-Threonine <=> Glycine + Acetaldehyde (R00751, EC 4.1.2.48). Catalysed by threonine aldolase: 115879310.
Pectin <=> Pectate. Pectin + n H2O <=> n Methanol + Pectate (R02362, EC 3.1.1.11). Catalysed by pectinesterase: 115875330, 115875332, 115876414, 115887551, 115887552.
Pectate <=> Digalacturonate. Pectate + H2O <=> Digalacturonate + Pectate (R02360, EC 3.2.1.15). Catalysed by polygalacturonase: 115874503, 115874721, 115874722, 115883243, 115891378, 115891382.
(S)-Lactate <=> Pyruvate. (S)-Lactate + NAD+ <=> Pyruvate + NADH + H+ (R00703, EC 1.1.1.27). Catalysed by L-lactate dehydrogenase: 115874230, 115874232.
epsilon-Caprolactone <=> 6-Hydroxyhexanoic acid. epsilon-Caprolactone + H2O <=> 6-Hydroxyhexanoic acid (R03751, EC 3.1.1.17). Catalysed by gluconolactonase: 115876374, 115882262, 115886649.
6-Hydroxyhexanoic acid <=> Adipate semialdehyde. 6-Hydroxyhexanoic acid + NADP+ <=> Adipate semialdehyde + NADPH + H+ (R05231, EC 1.1.1.2). Catalysed by alcohol dehydrogenase (NADP+): 115884844, 115885323, 115885356, 115885409, 115885433, 115885434, 115885435, 115885436, 115885437, 115885439, 115885453, 115889229.
3-Hydroxy-3-(4-methylpent-3-en-1-yl)glutaryl-CoA <=> 7-Methyl-3-oxo-6-octenoyl-CoA. 3-Hydroxy-3-(4-methylpent-3-en-1-yl)glutaryl-CoA <=> 7-Methyl-3-oxo-6-octenoyl-CoA + Acetate (R08090, EC 4.1.3.4). Catalysed by hydroxymethylglutaryl-CoA lyase: 115876658.
3-Hydroxy-5-methylhex-4-enoyl-CoA <=> 5-Methyl-3-oxo-4-hexenoyl-CoA. 3-Hydroxy-5-methylhex-4-enoyl-CoA + NAD+ <=> 5-Methyl-3-oxo-4-hexenoyl-CoA + NADH + H+ (R08094, EC 1.1.1.35). Catalysed by 3-hydroxyacyl-CoA dehydrogenase: 115881035.
O-Phospho-L-serine <=> 3-Phosphonooxypyruvate. O-Phospho-L-serine + 2-Oxoglutarate <=> 3-Phosphonooxypyruvate + L-Glutamate (R04173, EC 2.6.1.52). Catalysed by phosphoserine aminotransferase: 115875862, 115881982.
Chloroacetaldehyde <=> Chloroacetic acid. Chloroacetaldehyde + NAD+ + H2O <=> Chloroacetic acid + NADH + H+ (R05286, EC 1.2.1.3). Catalysed by aldehyde dehydrogenase (NAD+): 115882648, 115884540, 115888814.
trans-3-Chloro-2-propene-1-ol <=> trans-3-Chloroallyl aldehyde. trans-3-Chloro-2-propene-1-ol + NAD+ <=> trans-3-Chloroallyl aldehyde + NADH + H+ (R05233, EC 1.1.1.1). Catalysed by S-(hydroxymethyl)glutathione dehydrogenase / alcohol dehydrogenase: Fdh.
trans-3-Chloroallyl aldehyde <=> trans-3-Chloroacrylic acid. trans-3-Chloroallyl aldehyde + H2O <=> trans-3-Chloroacrylic acid + 2 H+ (R05237, EC 1.2.1.3). Catalysed by aldehyde dehydrogenase (NAD+): 115882648, 115884540, 115888814.
cis-3-Chloro-2-propene-1-ol <=> cis-3-Chloroallyl aldehyde. cis-3-Chloro-2-propene-1-ol + NAD+ <=> cis-3-Chloroallyl aldehyde + NADH + H+ (R05234, EC 1.1.1.1). Catalysed by S-(hydroxymethyl)glutathione dehydrogenase / alcohol dehydrogenase: Fdh.
cis-3-Chloroallyl aldehyde <=> cis-3-Chloroacrylic acid. cis-3-Chloroallyl aldehyde + H2O <=> cis-3-Chloroacrylic acid + 2 H+ (R05238, EC 1.2.1.3). Catalysed by aldehyde dehydrogenase (NAD+): 115882648, 115884540, 115888814.
Phenylacetaldehyde <=> Phenylacetic acid. Phenylacetaldehyde + NAD+ + H2O <=> Phenylacetic acid + NADH + H+ (R02536, EC 1.2.1.5). Catalysed by aldehyde dehydrogenase (NAD(P)+): 115879237, 115884302, 115885822, 115885823.
Phenylacetaldehyde <=> Phenylacetic acid. Phenylacetaldehyde + NADP+ + H2O <=> Phenylacetic acid + NADPH + H+ (R02537, EC 1.2.1.5). Catalysed by aldehyde dehydrogenase (NAD(P)+): 115879237, 115884302, 115885822, 115885823.
1-Hydroxymethylnaphthalene <=> 1-Naphthaldehyde. 1-Hydroxymethylnaphthalene + NAD+ <=> 1-Naphthaldehyde + NADH + H+ (R06917, EC 1.1.1.1). Catalysed by S-(hydroxymethyl)glutathione dehydrogenase / alcohol dehydrogenase: Fdh.
(2-Naphthyl)methanol <=> 2-Naphthaldehyde. (2-Naphthyl)methanol + NAD+ <=> 2-Naphthaldehyde + NADH + H+ (R06927, EC 1.1.1.1). Catalysed by S-(hydroxymethyl)glutathione dehydrogenase / alcohol dehydrogenase: Fdh.
L-Fuconate <=> 2-Dehydro-3-deoxy-L-fuconate. L-Fuconate <=> 2-Dehydro-3-deoxy-L-fuconate + H2O (R03688, EC 4.2.1.68). Catalysed by L-fuconate dehydratase: 115886699.
1D-chiro-Inositol <=> 1-Keto-D-chiro-inositol. 1D-chiro-Inositol + NAD+ <=> 1-Keto-D-chiro-inositol + NADH + H+ (R09951, EC 1.1.1.369). Catalysed by myo-inositol 2-dehydrogenase / D-chiro-inositol 1-dehydrogenase: 115890997.

Other genes on the map
115884117: alpha-methylacyl-CoA racemase [K01796; EC 5.1.99.4]

Modules complete in this genome
Pentose phosphate pathway (Pentose phosphate cycle) (M00004)
Pentose phosphate pathway, oxidative phase, glucose-6P => ribulose-5P (M00006)
Pentose phosphate pathway, non-oxidative phase, fructose-6P => ribose-5P (M00007)
